starch degradation II in an organism or community that the file does not name
Subsystem of Oscillatoria-nigro-viridis (paromita98/RECONSTRUCTION-OF-GENOME-SCALE-METABOLIC-MODEL), a genome-scale metabolic model of an organism or community that the file does not name. It holds 8 reactions and 4 genes.

- Maltose + Amylotriose ⇌ D-Glucose + Maltotetraose in the cytosol. Amylomaltase (maltotriose) (EC 2.4.1.25, 2.4.1.3), encoded by NC_019729_1_701899_703389. MetaNetX MNXR95800.
- Maltose + Maltotetraose ⇌ D-Glucose + Maltopentaose in the cytosol. Amylomaltase (maltotetraose) (EC 2.4.1.25, 2.4.1.3), encoded by NC_019729_1_701899_703389. MetaNetX MNXR95801.
- Maltose + Maltopentaose ⇌ D-Glucose + Maltohexaose in the cytosol. Amylomaltase (maltopentaose) (EC 2.4.1.25, 2.4.1.3), encoded by NC_019729_1_701899_703389. MetaNetX MNXR95802.
- Maltose + Maltohexaose ⇌ D-Glucose + Maltoheptaose in the cytosol. Amylomaltase (maltohexaose) (EC 2.4.1.25, 2.4.1.3), encoded by NC_019729_1_701899_703389. MetaNetX MNXR95803.
- Maltotridecaose-e0 + 6 H2O → D-Glucose + 6 Maltose in the extracellular space. alpha or beta glcosidase (acting on maltotridecaose) (EC 3.2.1.1), encoded by NC_019729_1_4663910_4662285 or NC_019729_1_5639372_5640850 or NC_019729_1_6169339_6170940.
- 3 H2O + Maltooctaose-e0 → 4 Maltose in the extracellular space. alpha or beta glcosidase (acting on maltooctaose) (EC 3.2.1.1), encoded by NC_019729_1_4663910_4662285 or NC_019729_1_5639372_5640850 or NC_019729_1_6169339_6170940.
- 2 H2O + Maltohexaose-e0 → 3 Maltose in the extracellular space. alpha or beta glcosidase (acting on maltohexose) (EC 3.2.1.1), encoded by NC_019729_1_4663910_4662285 or NC_019729_1_5639372_5640850 or NC_019729_1_6169339_6170940.
- 5 H2O + Maltoundecaose-e0 → D-Glucose + 5 Maltose in the extracellular space. alpha or beta glcosidase (acting on maltoundecaose) (EC 3.2.1.1), encoded by NC_019729_1_4663910_4662285 or NC_019729_1_5639372_5640850 or NC_019729_1_6169339_6170940.

Genes: NC_019729_1_701899_703389, NC_019729_1_4663910_4662285, NC_019729_1_5639372_5640850, NC_019729_1_6169339_6170940